One subsystem of AGORA2 Blautia wexlerae AGR2146, a genome-scale metabolic model of Blautia wexlerae AGR2146, version 2.01: 3 reactions and 7 genes.

1. AMP,sulfite:(FAD) oxidoreductase, EC 1.8.99.2
   AMP + FAD + 2 H+ + Sulfite <=> 5-adenylyl sulfate(2-) + FADH2  (cytosol)
   Genes: G599_RS0113250 and G599_RS0113245

2. Sulfate adenyltransferase, EC 2.7.7.4
   ATP + GTP + H2O + sulfate => 5-adenylyl sulfate(2-) + GDP + phosphate + Diphosphate  (cytosol)
   Genes: G599_RS0113255 and G599_RS18865

3. Thioredoxin reductase (EC 1.8.1.9)
   H+ + NADPH + Oxidized thioredoxin <=> NADP+ + Reduced thioredoxin  (cytosol)
   Genes: G599_RS0105260 or G599_RS0117200 or G599_RS0106080

Genes: G599_RS0113250, G599_RS0113245, G599_RS0113255, G599_RS18865, G599_RS0105260, G599_RS0117200, G599_RS0106080

Subsystem: Sulfur metabolism